One subsystem of HOT1A3_annotate_genome_gapfill_model_SEED_model (wosnat/HOT1A3-model), a genome-scale metabolic model of an organism or community that the file does not name: 14 reactions and 10 genes.
The model file names no subsystems; reactions are grouped by the subsystem or pathway that their identifiers have in BiGG, VMH, KEGG or MetaCyc, so a group may be only a fragment of its pathway.

1. dimethyallyl diphosphate:NADP+ oxidoreductase, EC 1.17.1.2
   NADPH + H+ + 1-Hydroxy-2-methyl-2-butenyl 4-diphosphate -> H2O + NADP + DMAPP  (cytosol_0)
   Genes: ACZ81_RS13240

2. Dimethylallyl-diphosphate:isopentenyl-diphosphate, EC 2.5.1.1
   Isopentenyldiphosphate + DMAPP -> PPi + H+ + Geranyldiphosphate  (cytosol_0)
   Genes: ACZ81_RS02670 or ACZ81_RS12995

3. Geranyl-diphosphate:isopentenyl-diphosphate geranyltrans-transferase, EC 2.5.1.10
   Isopentenyldiphosphate + Geranyldiphosphate -> PPi + H+ + Farnesyldiphosphate  (cytosol_0)
   Genes: ACZ81_RS02670 or ACZ81_RS12995

4. trans trans Farnesyl diphosphate isopentenyl diphosphate farnesyltranstransferase, EC 2.5.1.29
   Isopentenyldiphosphate + Farnesyldiphosphate -> PPi + H+ + Geranylgeranyl diphosphate  (cytosol_0)
   Genes: ACZ81_RS02670

5. Undecaprenyl diphosphate synthase, EC 2.5.1.31
   8 Isopentenyldiphosphate + Farnesyldiphosphate -> 8 PPi + 8 H+ + Bactoprenyl diphosphate  (cytosol_0)
   Genes: ACZ81_RS04850

6. 1-Deoxy-D-xylulose-5-phosphate isomeroreductase, EC 1.1.1.267
   NADP + 2-C-methyl-D-erythritol4-phosphate <-> NADPH + H+ + 1-deoxy-D-xylulose5-phosphate  (cytosol_0)
   Genes: ACZ81_RS04860

7. 1-hydroxy-2-methyl-2-(E)-butenyl 4-diphosphate reductase (dmpp), EC 1.17.1.2
   NADH + H+ + 1-Hydroxy-2-methyl-2-butenyl 4-diphosphate -> H2O + NAD + DMAPP  (cytosol_0)
   Genes: ACZ81_RS13240

8. ATP:(R)-mevalonate 5-phosphotransferase, EC 2.7.1.36
   ATP + Mevalonic acid -> ADP + H+ + 5-phosphomevalonate  (cytosol_0)
   Genes: ACZ81_RS18205

9. isopentenyl diphosphate NAD plus oxidoreductase, EC 1.17.1.2
   NADH + H+ + 1-Hydroxy-2-methyl-2-butenyl 4-diphosphate -> H2O + NAD + Isopentenyldiphosphate  (cytosol_0)
   Genes: ACZ81_RS13240

10. Mevalonate NAD plus oxidoreductase CoA acetylating, EC 1.1.1.88
   2 NAD + CoA + Mevalonic acid <-> 2 NADH + 2 H+ + HMG-CoA  (cytosol_0)
   Genes: ACZ81_RS03575

11. CTP: 2-C-Methyl-D-erythritol 4-phosphate cytidylyltransferase, EC 2.7.7.60
   CTP + 2-C-methyl-D-erythritol4-phosphate -> PPi + 4--cytidine5-diphospho-2-C-methyl-D-erythritol  (cytosol_0)
   Genes: ACZ81_RS02745

12. ATP 4 Cytidine 5 diphospho 2 C methyl D erythritol 2 phosphotransferase, EC 2.7.1.148
   ATP + 4--cytidine5-diphospho-2-C-methyl-D-erythritol -> ADP + H+ + 2-phospho-4--cytidine5-diphospho-2-C-methyl-D-erythritol  (cytosol_0)
   Genes: ACZ81_RS07315

13. 2 Phospho 4 cytidine 5 diphospho 2 C methyl D erythritol CMP lyase cyclizing, EC 4.6.1.12
   2-phospho-4--cytidine5-diphospho-2-C-methyl-D-erythritol <-> CMP + 2-C-methyl-D-erythritol2-4-cyclodiphosphate  (cytosol_0)
   Genes: ACZ81_RS02740

14. isopentenyl-diphosphate:NAD(P)+ oxidoreductase, EC 1.17.1.2
   NADPH + H+ + 1-Hydroxy-2-methyl-2-butenyl 4-diphosphate -> H2O + NADP + Isopentenyldiphosphate  (cytosol_0)
   Genes: ACZ81_RS13240

Genes: ACZ81_RS13240, ACZ81_RS02670, ACZ81_RS04860, ACZ81_RS02740, ACZ81_RS07315, ACZ81_RS18205, ACZ81_RS03575, ACZ81_RS02745, ACZ81_RS12995, ACZ81_RS04850

Subsystem: Terpenoid backbone biosynthesis